Clostridium nexile DSM 1787 (cgj-tang/MAMBO_MCMC_run): Exchange/demand reaction
Organism: [Clostridium] nexile DSM 1787
11 reactions and 127 genes.
The model file names no subsystems; reactions are grouped by the subsystem or pathway that their identifiers have in BiGG, VMH, KEGG or MetaCyc, so a group may be only a fragment of its pathway.

reaction | equation | compartment | EC | gene rule | PMID
DM atp(c) | ATP + H2O → ADP + H+ + phosphate | cytosol | - | - | -
DNA replication | → DNA replication | cytosol | - | (0000000.0.peg.1214 [g544] and 0000000.0.peg.1459 [g545] and 0000000.0.peg.2763 [g546] and 0000000.0.peg.2764 [g547] and 0000000.0.peg.412 [g548] and 0000000.0.peg.413 [g549]) or 0000000.0.peg.128 [g550] or 0000000.0.peg.1303 [g551] or (0000000.0.peg.1391 [g552] and 0000000.0.peg.1776 [g553]) or 0000000.0.peg.1425 [g554] or 0000000.0.peg.1482 [g555] or 0000000.0.peg.1521 [g556] or (0000000.0.peg.1535 [g557] and 0000000.0.peg.1536 [g558]) or 0000000.0.peg.1581 [g559] or 0000000.0.peg.163 [g560] or 0000000.0.peg.1660 [g561] or 0000000.0.peg.1728 [g562] or (0000000.0.peg.1858 [g563] and 0000000.0.peg.2419 [g564]) or (0000000.0.peg.2023 [g565] and 0000000.0.peg.2024 [g566] and 0000000.0.peg.2027 [g567] and 0000000.0.peg.2028 [g568]) or 0000000.0.peg.2106 [g569] or (0000000.0.peg.2300 [g570] and 0000000.0.peg.3194 [g571]) or (0000000.0.peg.2324 [g572] and 0000000.0.peg.3103 [g573] and 0000000.0.peg.3542 [g574] and 0000000.0.peg.3689 [g575] and 0000000.0.peg.3703 [g576]) or (0000000.0.peg.2359 [g577] and 0000000.0.peg.3404 [g578]) or 0000000.0.peg.291 [g579] or 0000000.0.peg.3220 [g580] or 0000000.0.peg.3355 [g581] | -
Protein biosynthesis | → Protein biosynthesis | cytosol | - | 0000000.0.peg.1055 [g582] or (0000000.0.peg.1358 [g583] and 0000000.0.peg.1360 [g584]) or (0000000.0.peg.1532 [g585] and 0000000.0.peg.186 [g586] and 0000000.0.peg.2107 [g587] and 0000000.0.peg.2110 [g588] and 0000000.0.peg.2112 [g589] and 0000000.0.peg.2116 [g590] and 0000000.0.peg.2777 [g591] and 0000000.0.peg.2778 [g592] and 0000000.0.peg.926 [g593]) or (0000000.0.peg.1546 [g594] and 0000000.0.peg.2518 [g595]) or (0000000.0.peg.1577 [g596] and 0000000.0.peg.993 [g597]) or (0000000.0.peg.1727 [g598] and 0000000.0.peg.1729 [g599]) or 0000000.0.peg.1770 [g600] or 0000000.0.peg.1958 [g601] or 0000000.0.peg.1990 [g602] or 0000000.0.peg.2009 [g603] or 0000000.0.peg.2021 [g604] or 0000000.0.peg.2111 [g605] or (0000000.0.peg.226 [g606] and 0000000.0.peg.3106 [g607]) or (0000000.0.peg.2362 [g608] and 0000000.0.peg.2363 [g609]) or 0000000.0.peg.245 [g610] or (0000000.0.peg.250 [g611] and 0000000.0.peg.251 [g612]) or 0000000.0.peg.2578 [g613] or 0000000.0.peg.2624 [g614] or (0000000.0.peg.2661 [g615] and 0000000.0.peg.2662 [g616] and 0000000.0.peg.2663 [g617]) or (0000000.0.peg.2715 [g618] and 0000000.0.peg.3123 [g619]) or (0000000.0.peg.2854 [g620] and 0000000.0.peg.2858 [g621]) or 0000000.0.peg.2873 [g622] or 0000000.0.peg.2882 [g263] or 0000000.0.peg.3156 [g623] or 0000000.0.peg.3289 [g624] or (0000000.0.peg.3402 [g625] and 0000000.0.peg.658 [g626]) or 0000000.0.peg.3785 [g627] or (0000000.0.peg.609 [g628] and 0000000.0.peg.610 [g629]) or (0000000.0.peg.616 [g630] and 0000000.0.peg.617 [g631] and 0000000.0.peg.618 [g632] and 0000000.0.peg.619 [g633] and 0000000.0.peg.620 [g634] and 0000000.0.peg.621 [g635] and 0000000.0.peg.622 [g636] and 0000000.0.peg.623 [g637] and 0000000.0.peg.624 [g638] and 0000000.0.peg.625 [g639] and 0000000.0.peg.626 [g640] and 0000000.0.peg.627 [g641] and 0000000.0.peg.628 [g642] and 0000000.0.peg.629 [g643] and 0000000.0.peg.630 [g644] and 0000000.0.peg.631 [g645] and 0000000.0.peg.632 [g646] and 0000000.0.peg.634 [g647] and 0000000.0.peg.636 [g648] and 0000000.0.peg.642 [g649] and 0000000.0.peg.644 [g650] and 0000000.0.peg.645 [g651] and 0000000.0.peg.647 [g652]) or (0000000.0.peg.633 [g653] and 0000000.0.peg.635 [g654] and 0000000.0.peg.643 [g655]) or 0000000.0.peg.790 [g656] or (0000000.0.peg.806 [g657] and 0000000.0.peg.807 [g658]) | -
RNA transcription | → RNA transcription | cytosol | - | (0000000.0.peg.1538 [g663] and 0000000.0.peg.1580 [g664] and 0000000.0.peg.1747 [g665] and 0000000.0.peg.1779 [g666] and 0000000.0.peg.2020 [g667] and 0000000.0.peg.2358 [g668] and 0000000.0.peg.2855 [g669] and 0000000.0.peg.598 [g670] and 0000000.0.peg.599 [g671] and 0000000.0.peg.646 [g672]) or (0000000.0.peg.1538 [g663] and 0000000.0.peg.1580 [g664] and 0000000.0.peg.1747 [g665] and 0000000.0.peg.1779 [g666] and 0000000.0.peg.2020 [g667] and 0000000.0.peg.2855 [g669] and 0000000.0.peg.598 [g670] and 0000000.0.peg.599 [g671] and 0000000.0.peg.646 [g672] and 0000000.0.peg.874 [g673]) | -
Boundary reactions, cytosol, leaves the system: Hydroquinone.
Boundary reactions, cytosol, both ways: 4,5-dihydroxy-2,3-pentanedione.
Boundary reactions, extracellular, leaves the system: L-cystine; Kestose (2 fru, 1 glc inulin-type fructo-oligosaccharide); Kestotetraose (3 fru, 1 glc inulin-type fructo-oligosaccharide); Lead; Reduced riboflavin.